Pyruvate metabolism in Streptococcus mutans TCI 92
Subsystem of AGORA2 Streptococcus mutans TCI 92, a genome-scale metabolic model of Streptococcus mutans TCI 92, version 2.01. It holds 17 reactions and 29 genes.

1. acetate kinase (ACKr), EC 2.7.2.1
   Acetate + ATP ⇌ Acetyl phosphate + ADP  (cytosol)
   Genes: WP_019322079.1 or K5K_RS0105920 or I6L88_RS00060 or K5K_RS0108945
   MetaNetX MNXR390

2. phosphotransacetylase (PTAr), EC 2.3.1.8
   Acetyl-CoA + phosphate ⇌ Acetyl phosphate + CoA  (cytosol)
   Genes: pta or K5K_RS0104710
   MetaNetX MNXR4502

3. acetoin dehydrogenase (ACTD), EC 1.1.1.5
   (R)-Acetoin + NAD+ → Diacetyl + H+ + NADH  (cytosol)
   Genes: K5K_RS0106030
   MetaNetX MNXR15024

4. (R)-Acetoin racemase (ACTNR)
   (R)-Acetoin ⇌ (S)-Acetoin  (cytosol)
   Genes: WP_002264901.1 or K5K_RS0101560

5. alcohol dehydrogenase (glycerol) (ALCD19), EC 1.1.1.1
   D-Glyceraldehyde + H+ + NADH ⇌ Glycerol + NAD+  (cytosol)
   Genes: K5K_RS0100685 or K5K_RS0108450
   MetaNetX MNXR68334

6. S lactate acetaldehyde lyase formate forming (LACL)
   L-lactate → Acetaldehyde + Formate  (cytosol)
   Genes: K5K_RS0105080

7. acetaldehyde dehydrogenase (acetylating) (ACALD), EC 1.2.1.10
   Acetaldehyde + CoA + NAD+ ⇌ Acetyl-CoA + H+ + NADH  (cytosol)
   Genes: K5K_RS0100685
   MetaNetX MNXR353

8. Acetyl-CoA:carbon-dioxide ligase (ADP-forming) (ACCOACL), EC 6.4.1.2
   Acetyl-CoA + Carboxybiotin-carboxyl-carrier protein → Holocarboxylase (biotin covalent bound to Lys residue of apoC) + Malonyl-CoA  (cytosol)
   Genes: K5K_RS0107850 and K5K_RS0107855
   MetaNetX MNXR48676

9. L-Lactate dehydrogenase, irreversible (L_LACD)
   2 Ferricytochrome c + L-lactate → 2 Ferrocytochrome C + 2 H+ + Pyruvate  (cytosol)
   Genes: K5K_RS0105040 or I6L88_RS03870

10. 2-aceto-2-hydroxybutanoate synthase (ACHBS), EC 2.2.1.6
   2-Oxobutanoate + H+ + Pyruvate → (S)-2-Aceto-2-hydroxybutanoate + CO2  (cytosol)
   Genes: WP_019322873.1 or WP_002263092.1
   MetaNetX MNXR76182

11. pyruvate formate lyase (PFL), EC 2.3.1.54
   CoA + Pyruvate → Acetyl-CoA + Formate  (cytosol)
   Genes: (K5K_RS0102200 or K5K_RS0101790) or (K5K_RS0107660 or K5K_RS0102190)
   MetaNetX MNXR4175

12. L-Lactate dehydrogenase (ubiquinone) (L_LACD2), EC 1.1.2.3
   L-lactate + Ubiquinone-8 → Pyruvate + Ubiquinol-8  (cytosol)
   Genes: K5K_RS0105040 or I6L88_RS03870
   MetaNetX MNXR55668

13. L-Lactate dehydrogenase (menaquinone) (L_LACD3), EC 1.1.2.3
   L-lactate + Menaquinone 8 → Menaquinol 8 + Pyruvate  (cytosol)
   Genes: I6L88_RS03870 or K5K_RS0105040
   MetaNetX MNXR69304

14. phosphoenolpyruvate carboxylase, reversible (PPCr), EC 4.1.1.31
   H+ + Oxaloacetate + phosphate ⇌ CO2 + H2O + Phosphoenolpyruvate  (cytosol)
   Genes: K5K_RS0103210 or WP_002263316.1
   MetaNetX MNXR4381

15. Pyrophosphate:acetate phosphotransferase (PPIACPT)
   Acetate + Diphosphate → Acetyl phosphate + phosphate  (cytosol)
   Genes: K5K_RS0101150 or arcC
   MetaNetX MNXR8294

16. Hydroxyacylglutathione Hydrolase (GLYOX), EC 3.1.2.6
   H2O + (R)-S-lactoylglutathionate(1-) → Reduced glutathione + H+ + D-lactate  (cytosol)
   Genes: K5K_RS0106035
   Rhea 25248; KEGG R01736; MetaNetX MNXR100353

17. Lactoylglutathione Lyase (LGTHL), EC 4.4.1.5
   Reduced glutathione + methylglyoxal → (R)-S-lactoylglutathionate(1-)  (cytosol)
   Genes: K5K_RS0107230 or WP_002262786.1
   Rhea 19072; KEGG R02530; MetaNetX MNXR100355

Genes: K5K_RS0100685, K5K_RS0107850, K5K_RS0107855, WP_019322873.1, WP_002263092.1, WP_019322079.1, K5K_RS0105920, I6L88_RS00060, K5K_RS0108945, K5K_RS0106030, WP_002264901.1, K5K_RS0101560, K5K_RS0108450, K5K_RS0106035, K5K_RS0105080, K5K_RS0107230, WP_002262786.1, K5K_RS0105040, I6L88_RS03870, K5K_RS0102200, K5K_RS0101790, K5K_RS0107660, K5K_RS0102190, K5K_RS0103210, WP_002263316.1, K5K_RS0101150, arcC, pta, K5K_RS0104710